Folate metabolism in Actinomyces sp ICM39
Subsystem of AGORA2 Actinomyces sp ICM39, a genome-scale metabolic model of Actinomyces sp ICM39, version 2.01. It holds 18 reactions and 10 genes.

1. 4-amino-4-deoxychorismate synthase (ADCS), EC 2.6.1.85
   chorismate + L-glutamine → 4-amino-4-deoxychorismate + L-glutamate  (cytosol)
   Genes: HMPREF1137_RS02565 or HMPREF1137_RS02565

2. dihydrofolate synthase (DHFS), EC 6.3.2.12
   ATP + Dihydropteroate + L-glutamate → ADP + 7,8-Dihydrofolate + H+ + phosphate  (cytosol)
   Genes: HMPREF1137_RS02605 and HMPREF1137_RS02605

3. dihydrofolate reductase (DHFOR2), EC 1.5.1.3
   7,8-Dihydrofolate + NADP+ ⇌ Folate + NADPH  (cytosol)
   Genes: HMPREF1137_RS00210

4. Dihydrofolate Reductase (DHFR), EC 1.5.1.3
   7,8-Dihydrofolate + H+ + NADPH ⇌ NADP+ + 5,6,7,8-Tetrahydrofolate  (cytosol)
   Genes: HMPREF1137_RS00210

5. TetrahydrofolateL-glutamate gamma-ligase (ADP-forming) (FPGS_tm), EC 6.3.2.17
   ATP + L-glutamate + 5,6,7,8-Tetrahydrofolate → ADP + H+ + phosphate + Tetrahydrofolyl-[Glu](2)  (cytosol)
   Genes: HMPREF1137_RS02605 and HMPREF1137_RS02605

6. Folylpolyglutamate Synthetase (10Fthf) (FPGS7), EC 6.3.2.17
   10-Formyltetrahydrofolate + ATP + 4 L-glutamate → 10-formyltetrahydrofolate-[Glu](5) + ADP + 3 H2O + H+ + phosphate  (cytosol)
   Genes: HMPREF1137_RS02605 and HMPREF1137_RS02605

7. dihydropteroate synthase (DHPS), EC 2.5.1.15
   2-Amino-4-hydroxy-6-hydroxymethyl-7,8-dihydropteridine + 4-Aminobenzoate → Dihydropteroate + H2O  (cytosol)
   Genes: HMPREF1137_RS06035

8. 5-Formethyltetrahydrofolate Cyclo-Ligase (FTHFCL), EC 6.3.3.2
   5-formyltetrahydrofolate(2-) + ATP → ADP + 5,10-Methenyltetrahydrofolate + phosphate  (cytosol)
   Genes: HMPREF1137_RS03510

9. Methenyltetrahydrofolate Cyclohydrolase (MTHFC), EC 3.5.4.9
   H2O + 5,10-Methenyltetrahydrofolate ⇌ 10-Formyltetrahydrofolate + H+  (cytosol)
   Genes: HMPREF1137_RS06005 and HMPREF1137_RS06005

10. formyltetrahydrofolate deformylase (FTHFD), EC 3.5.1.10
   10-Formyltetrahydrofolate + H2O → Formate + H+ + 5,6,7,8-Tetrahydrofolate  (cytosol)
   Genes: HMPREF1137_RS05935

11. Methylenetetrahydrofolate Dehydrogenase (NADP) (MTHFD), EC 1.5.1.5
   5,10-Methylenetetrahydrofolate + NADP+ ⇌ 5,10-Methenyltetrahydrofolate + NADPH  (cytosol)
   Genes: HMPREF1137_RS06005 and HMPREF1137_RS06005

12. 2-amino-4-hydroxy-6-hydroxymethyldihydropteridine diphosphokinase (HPPK), EC 2.7.6.3
   2-Amino-4-hydroxy-6-hydroxymethyl-7,8-dihydropteridine + ATP → 2-Amino-4-hydroxy-6-hydroxymethyl-7,8-dihydropteridine diphosphate + AMP + H+  (cytosol)
   Genes: HMPREF1137_RS06040

13. dihydropteroate synthase (FOLD3), EC 2.5.1.15
   2-Amino-4-hydroxy-6-hydroxymethyl-7,8-dihydropteridine diphosphate + 4-Aminobenzoate → Dihydropteroate + Diphosphate  (cytosol)
   Genes: HMPREF1137_RS06035

14. methylenetetrahydrofolate reductase NADPH2 (METFR), EC 1.5.1.20
   5-Methyltetrahydrofolate + NADP+ ⇌ 2 H+ + 5,10-Methylenetetrahydrofolate + NADPH  (cytosol)
   Genes: HMPREF1137_RS02625

15. GTP 7, 8-8, 9-Dihydrolase (r0120), EC 3.5.4.16
   GTP + H2O → Formamidopyrimidine nucleoside triphosphate  (cytosol)
   Genes: HMPREF1137_RS06030

16. Formamidopyrimidine Nucleoside Triphosphate 7, 8-8, 9-Dihydrolase (r0775), EC 3.5.4.16
   Formamidopyrimidine nucleoside triphosphate + H2O → 2,5-Diaminopyrimidine nucleoside triphosphate + Formate + H+  (cytosol)
   Genes: HMPREF1137_RS06030

17. GTP 7, 8-8, 9-Dihydrolase (r0777), EC 3.5.4.16
   2,5-Diaminopyrimidine nucleoside triphosphate → 2,5-Diamino-6-(5-triphosphoryl-3,4-trihydroxy-2-oxopentyl)- amino-4-oxopyrimidine  (cytosol)
   Genes: HMPREF1137_RS06030

18. 2-Amino-4-Hydroxy-6- (Erythro-1, 2, 3-Trihydroxypropyl) Dihydropteridine Triphosphate 7, 8-8, 9-Dihydrolase (r0708), EC 3.5.4.16
   7,8-dihydroneopterin 3-triphosphate(4-) + H2O → 2,5-Diamino-6-(5-triphosphoryl-3,4-trihydroxy-2-oxopentyl)- amino-4-oxopyrimidine  (cytosol)
   Genes: HMPREF1137_RS06030